Glycolysis / Gluconeogenesis in an organism or community that the file does not name
Subsystem of lane821s003035_bin.1.p (franciscozorrilla/soil_auxo), a genome-scale metabolic model of an organism or community that the file does not name. It holds 19 reactions and 32 genes.
The model file names no subsystems; reactions are grouped by the subsystem or pathway that their identifiers have in BiGG, VMH, KEGG or MetaCyc, so a group may be only a fragment of its pathway.

1. Alcohol dehydrogenase (ethanol, NADP), EC 1.1.1.1, 1.1.1.184, 1.1.1.2, 1.1.1.21, 1.1.1.71
   Ethanol + NADP+ <-> Acetaldehyde + H+ + NADPH  (cytosol)
   Genes: NODE_1_length_1547047_cov_986_860280_1218

2. Enolase, EC 4.2.1.11
   D-Glycerate 2-phosphate <-> H2O + Phosphoenolpyruvate  (cytosol)
   Genes: NODE_4_length_442511_cov_1292_584951_228

3. Pyruvate kinase, EC 2.7.1.40
   ADP + H+ + Phosphoenolpyruvate -> ATP + Pyruvate  (cytosol)
   Genes: NODE_11_length_60502_cov_106_577145_32 or NODE_1_length_1547047_cov_986_860280_1578 or NODE_1_length_1547047_cov_986_860280_291

4. L-lactate dehydrogenase, EC 1.1.1.27
   L-Lactate + NAD+ <-> H+ + NADH + Pyruvate  (cytosol)
   Genes: NODE_6_length_257854_cov_816_621630_234

5. Pyruvate dehydrogenase, EC 1.2.1.51, 1.2.4.1, 1.8.1.4, 2.3.1.12
   CoA + NAD+ + Pyruvate -> Acetyl-CoA + CO2 + NADH  (cytosol)
   Genes: NODE_3_length_846131_cov_785_661215_625 or (NODE_1_length_1547047_cov_986_860280_907 and NODE_1_length_1547047_cov_986_860280_908 and NODE_1_length_1547047_cov_986_860280_909 and NODE_1_length_1547047_cov_986_860280_910)

6. Phosphoenolpyruvate synthase, EC 2.7.9.2
   ATP + H2O + Pyruvate -> AMP + 2 H+ + Phosphoenolpyruvate + Phosphate  (cytosol)
   Genes: NODE_3_length_846131_cov_785_661215_16

7. Glycine-cleavage complex, EC 1.8.1.4
   Dihydrolipolprotein H2S2X + NAD+ -> H+ + Lipoylprotein S2X + NADH  (cytosol)
   Genes: NODE_1_length_1547047_cov_986_860280_640 or NODE_3_length_846131_cov_785_661215_625

8. Glucose-1-phosphate adenylyltransferase, EC 2.7.7.27
   ATP + D-Glucose 1-phosphate + H+ -> ADPglucose + Diphosphate  (cytosol)
   Genes: NODE_1_length_1547047_cov_986_860280_10 or NODE_1_length_1547047_cov_986_860280_11

9. Phosphoglycerate mutase, EC 5.4.2.1, 5.4.2.11, 5.4.2.12
   D-Glycerate 2-phosphate <-> 3-Phospho-D-glycerate  (cytosol)
   Genes: NODE_1_length_1547047_cov_986_860280_1446 or NODE_3_length_846131_cov_785_661215_599 or NODE_4_length_442511_cov_1292_584951_227 or NODE_6_length_257854_cov_816_621630_134

10. Phosphoglycerate kinase, EC 2.7.2.3
   3-Phospho-D-glycerate + ATP <-> 3-Phospho-D-glyceroyl phosphate + ADP  (cytosol)
   Genes: NODE_4_length_442511_cov_1292_584951_225

11. Glyceraldehyde-3-phosphate dehydrogenase, EC 1.2.1.12, 1.2.1.59
   Glyceraldehyde 3-phosphate + NAD+ + Phosphate <-> 3-Phospho-D-glyceroyl phosphate + H+ + NADH  (cytosol)
   Genes: NODE_4_length_442511_cov_1292_584951_224

12. Glyceraldehyde-3-phosphate dehydrogenase (NAD(P)+) (phosphorylating), EC 1.2.1.13, 1.2.1.59
   3-Phospho-D-glyceroyl phosphate + H+ + NADPH -> Glyceraldehyde 3-phosphate + NADP+ + Phosphate  (cytosol)
   Genes: NODE_1_length_1547047_cov_986_860280_307

13. Fructose-bisphosphate aldolase, EC 4.1.2.13
   D-Fructose 1,6-bisphosphate <-> Dihydroxyacetone phosphate + Glyceraldehyde 3-phosphate  (cytosol)
   Genes: NODE_3_length_846131_cov_785_661215_116 or NODE_4_length_442511_cov_1292_584951_24

14. Triose-phosphate isomerase, EC 5.3.1.1
   Dihydroxyacetone phosphate <-> Glyceraldehyde 3-phosphate  (cytosol)
   Genes: NODE_4_length_442511_cov_1292_584951_226

15. Fructose-bisphosphatase, EC 3.1.3.11
   D-Fructose 1,6-bisphosphate + H2O -> D-Fructose 6-phosphate + Phosphate  (cytosol)
   Genes: NODE_4_length_442511_cov_1292_584951_27

16. Phosphofructokinase, EC 2.7.1.11
   ATP + D-Fructose 6-phosphate -> ADP + D-Fructose 1,6-bisphosphate + H+  (cytosol)
   Genes: NODE_1_length_1547047_cov_986_860280_290

17. Glucose-6-phosphate isomerase, EC 5.3.1.9
   D-Glucose 6-phosphate <-> D-Fructose 6-phosphate  (cytosol)
   Genes: NODE_4_length_442511_cov_1292_584951_436

18. Glucose-6-phosphate phosphatase, EC 3.1.3.58, 3.1.3.9
   D-Glucose 6-phosphate + H2O -> D-Glucose + Phosphate  (cytosol)
   Genes: NODE_1_length_1547047_cov_986_860280_824 or NODE_5_length_303831_cov_1183_201479_200

19. Hexokinase (D-glucose:ATP), EC 2.7.1.1, 2.7.1.2
   ATP + D-Glucose -> ADP + D-Glucose 6-phosphate + H+  (cytosol)
   Genes: NODE_1_length_1547047_cov_986_860280_604 or NODE_7_length_203519_cov_1210_542489_77

Genes: NODE_1_length_1547047_cov_986_860280_1218, NODE_4_length_442511_cov_1292_584951_228, NODE_3_length_846131_cov_785_661215_116, NODE_4_length_442511_cov_1292_584951_24, NODE_4_length_442511_cov_1292_584951_27, NODE_1_length_1547047_cov_986_860280_824, NODE_5_length_303831_cov_1183_201479_200, NODE_4_length_442511_cov_1292_584951_224, NODE_1_length_1547047_cov_986_860280_307, NODE_1_length_1547047_cov_986_860280_640, NODE_3_length_846131_cov_785_661215_625, NODE_1_length_1547047_cov_986_860280_10, NODE_1_length_1547047_cov_986_860280_11, NODE_1_length_1547047_cov_986_860280_604, NODE_7_length_203519_cov_1210_542489_77, NODE_6_length_257854_cov_816_621630_234, NODE_1_length_1547047_cov_986_860280_907, NODE_1_length_1547047_cov_986_860280_908, NODE_1_length_1547047_cov_986_860280_909, NODE_1_length_1547047_cov_986_860280_910, NODE_1_length_1547047_cov_986_860280_290, NODE_4_length_442511_cov_1292_584951_436, NODE_4_length_442511_cov_1292_584951_225, NODE_1_length_1547047_cov_986_860280_1446, NODE_3_length_846131_cov_785_661215_599, NODE_4_length_442511_cov_1292_584951_227, NODE_6_length_257854_cov_816_621630_134, NODE_3_length_846131_cov_785_661215_16, NODE_11_length_60502_cov_106_577145_32, NODE_1_length_1547047_cov_986_860280_1578, NODE_1_length_1547047_cov_986_860280_291, NODE_4_length_442511_cov_1292_584951_226